A KEGG organism pathway
Organism: Mycobacterium tuberculosis CAS/NITR204 (Prokaryotes > Bacteria > Actinomycetota > Mycobacterium)
The steps and any description are KEGG's general ones. This genome's genes are matched to them by orthology.

Genes
- J113_15960: heat shock protein 90 [K04079]
- J113_t27419: tRNA-Met [K14230]
- J113_t27453: tRNA-Met [K14230]
- J113_t27481: tRNA-Met [K14230]
- dnaK (J113_02510): molecular chaperone DnaK [K04043]
- groEL (J113_03165): chaperonin GroEL [K04077; EC 5.6.1.7]

The pathway described above: Integrated stress response (ISR) signaling pathway - Mycobacterium tuberculosis CAS/NITR204
KEGG pathway mtuc04156
Class: Cellular Processes > Cell growth and death
